One subsystem of KBase model GCF_001460635.1, a genome-scale metabolic model of Helicobacter typhlonius: 21 reactions and 11 genes.
The model file names no subsystems; reactions are grouped by the subsystem or pathway that their identifiers have in BiGG, VMH, KEGG or MetaCyc, so a group may be only a fragment of its pathway.

- 4 H+ + UroporphyrinogenI <-> 4 CO2 + CoproporphyrinogenI in the cytosol. Uroporphyrinogen I carboxy-lyase (EC 4.1.1.37), encoded by hemE.
- 2 5-Aminolevulinate -> 2 H2O + H+ + Porphobilinogen in the cytosol. 5-aminolevulinate hydro-lyase (adding 5-aminolevulinate and cyclizing; porphobilinogen-forming) (EC 4.2.1.24), encoded by hemB.
- H2O + 4 Porphobilinogen -> 4 NH3 + Hydroxymethylbilane in the cytosol. porphobilinogen:(4-[2-carboxyethyl]-3-[carboxymethyl]pyrrol-2-yl)methyltransferase (hydrolysing) (EC 2.5.1.61, 4.3.1.8), encoded by hemC.
- Hydroxymethylbilane <-> H2O + UroporphyrinogenIII in the cytosol. Hydroxymethylbilane hydro-lyase(cyclizing) (EC 4.2.1.75), encoded by BN2458_RS05315.
- 4 H+ + UroporphyrinogenIII <-> 4 CO2 + CoproporphyrinogenIII in the cytosol. Uroporphyrinogen-III carboxy-lyase (EC 4.1.1.37), encoded by hemE.
- 2 S-Adenosyl-L-methionine + CoproporphyrinogenIII <-> 2 CO2 + 2 L-Methionine + ProtoporphyrinogenIX + 2 5'-Deoxyadenosine in the cytosol. coproporphyrinogen-III:S-adenosyl-L-methionine oxidoreductase(decarboxylating) (EC 1.3.98.3, 1.3.99.22), encoded by hemN.
- O2 + 2 H+ + CoproporphyrinogenIII <-> 2 H2O + 2 CO2 + ProtoporphyrinogenIX in the cytosol. Coproporphyrinogen:oxygen oxidoreductase(decarboxylating) (EC 1.3.3.3), encoded by hemW.
- 2 S-Adenosyl-L-methionine + UroporphyrinogenIII -> 2 S-Adenosyl-homocysteine + H+ + Precorrin 2 in the cytosol. S-Adenosyl-L-methionine:uroporphyrin-III C-methyltransferase (EC 2.1.1.107), no gene assigned.
- NAD + Precorrin 2 -> NADH + 2 H+ + Sirohydrochlorin in the cytosol. S-Adenosyl-L-methionine:uroporphyrin-III C-methyltransferase (EC 1.3.1.76), no gene assigned.
- Sirohydrochlorin + Fe2+ -> 2 H+ + Siroheme in the cytosol. S-Adenosyl-L-methionine:uroporphyrin-III C-methyltransferase (EC 4.99.1.4), no gene assigned.
- 5-Aminolevulinate <-> L-Glutamate1-semialdehyde in the cytosol. (S)-4-Amino-5-oxopentanoate 4,5-aminomutase (EC 5.4.3.8), encoded by hemL.
- NADPH + H+ + L-Glutamyl-tRNA-Glu <-> NADP + L-Glutamate1-semialdehyde + tRNA-Glu in the cytosol. L-glutamate-semialdehyde: NADP+ oxidoreductase(L-glutamyl-tRNA(Glu)-forming) (EC 1.2.1.70), encoded by hemA.
- ATP + L-Glutamate + tRNA-Glu -> PPi + AMP + H+ + L-Glutamyl-tRNA-Glu in the cytosol. L-Glutamate:tRNA(Glu) ligase (AMP-forming) (EC 6.1.1.17, 6.1.1.24), encoded by gltX.
- O2 + 4 H+ + 4 Fe2+ <-> 2 H2O + 4 fe3 in the cytosol. Fe(II):oxygen oxidoreductase (EC 1.16.3.1), encoded by BN2458_RS02990.
- Protoporphyrin + Fe2+ <-> Heme + 2 H+ in the cytosol. protoheme ferro-lyase (protoporphyrin-forming) (EC 4.99.1.1), encoded by hemH.
- ATP + H+ + Cobinamide -> Triphosphate + Adenosyl cobinamide in the cytosol. ATP:cobinamide Cobeta-adenosyltransferase (EC 2.5.1.17), no gene assigned.
- ATP + Adenosyl cobinamide -> ADP + H+ + Adenosyl cobinamide phosphate in the cytosol. Adenosyl cobinamide kinase (EC 2.7.1.156), no gene assigned.
- GTP + Adenosyl cobinamide phosphate -> PPi + H+ + Adenosylcobinamide-GDP in the cytosol. Adenosyl cobinamide phosphate guanyltransferase (EC 2.7.7.62), no gene assigned.
- alpha-Ribazole + Adenosylcobinamide-GDP -> H+ + GMP + Calomide in the cytosol. Adenosylcobalamin 5'-phosphate synthase (EC 2.7.8.26), no gene assigned.
- Nicotinate ribonucleotide + Dimethylbenzimidazole -> H+ + Niacin + alpha-Ribazole 5'-phosphate in the cytosol. Nicotinate-nucleotide:dimethylbenzimidazole phospho-D-ribosyltransferase (EC 2.4.2.21), no gene assigned.
- H2O + alpha-Ribazole 5'-phosphate -> Phosphate + alpha-Ribazole in the cytosol. alpha-ribazole 5-phosphate phosphatase (EC 3.1.3.73), no gene assigned.

Genes: hemE, hemC, BN2458_RS05315, gltX, hemB, hemL, hemN, hemW, BN2458_RS02990, hemA, hemH

Subsystem: Porphyrin and chlorophyll metabolism